One subsystem of 1263762.3 (emmamglass/PATHGENN), a genome-scale metabolic model of Mycoplasmoides pneumoniae 85084: 4 reactions and 5 genes.
The model file names no subsystems; reactions are grouped by the subsystem or pathway that their identifiers have in BiGG, VMH, KEGG or MetaCyc, so a group may be only a fragment of its pathway.
Identifiers like mpn:MPN576 are KEGG genes, often of other species, which seem to stand in for this genome's matching genes.

1. 5,10-Methylenetetrahydrofolate:glycine hydroxymethyltransferase, EC 2.1.2.1
   L-Serine + Tetrahydrofolate ⇌ Glycine + H2O + 5-10-Methylenetetrahydrofolate  (cytosol)
   Genes: mpn:MPN576

2. Creatine amidinohydrolase, EC 3.5.3.3
   Creatine + H2O → Urea + Sarcosine  (cytosol)
   Genes: mamo:A6B35_32655 or ptp:RCA23_c24450

3. dihydrolipoylprotein:NAD+ oxidoreductase, EC 1.8.1.4
   Dihydrolipolprotein + NAD ⇌ Lipoylprotein + NADH + H+  (cytosol)
   Genes: mpn:MPN390

4. Aspartate-Semialdehyde Dehydrogenase, EC 1.2.1.11
   4-Phospho-L-aspartate + NADPH + H+ ⇌ L-Aspartate4-semialdehyde + NADP + Phosphate  (cytosol)
   Genes: kci:CKCE_0405

Subsystem: Glycine, serine and threonine metabolism